Pyruvate metabolism in Acinetobacter pittii CIP 70 29
Subsystem of AGORA2 Acinetobacter pittii CIP 70 29, a genome-scale metabolic model of Acinetobacter pittii CIP 70 29, version 2.01. It holds 24 reactions and 38 genes.

- Aminoacetaldehyde + H2O + NAD+ <=> Glycine + 2 H+ + NADH in the cytosol. aldehyde dehydrogenase (aminoacetaldehyde, nad[c]) (EC 1.2.1.3), encoded by F928_RS16105 or F928_RS11985 or F928_RS08350 or F928_RS06715 or F928_RS16305 or F928_RS15010 or WP_002119354.1. MetaNetX MNXR27865.
- Acetate + ATP <=> Acetyl phosphate + ADP in the cytosol. acetate kinase (EC 2.7.2.1), encoded by WP_005079149.1 or F928_RS19410. MetaNetX MNXR390.
- Acetyl-CoA + phosphate <=> Acetyl phosphate + CoA in the cytosol. phosphotransacetylase (EC 2.3.1.8), encoded by F928_RS19415 or WP_002114833.1. MetaNetX MNXR4502.
- (R)-Acetoin <=> (S)-Acetoin in the cytosol. (R)-Acetoin racemase, encoded by F928_RS10605 or WP_002115935.1.
- NAD+ + (S)-2-Hydroxyglutarate <=> 2-Oxoglutarate + H+ + NADH in the cytosol. (S)-alpha-hydroxyglutarate dehydrogenase, encoded by WP_005074256.1.
- CO2 + NADH + Succinyl-CoA => 2-Oxoglutarate + CoA + NAD+ in the cytosol. 2-Oxogluterate synthase (EC 1.2.4.2, 1.8.1.4, 2.3.1.61), encoded by F928_RS05590 or F928_RS05600 or F928_RS05595. MetaNetX MNXR595.
- D-Glyceraldehyde + H+ + NADH <=> Glycerol + NAD+ in the cytosol. alcohol dehydrogenase (glycerol) (EC 1.1.1.1), encoded by F928_RS05520 or F928_RS08670 or F928_RS18560 or F928_RS08365 or WP_002119108.1. MetaNetX MNXR68334.
- H2O + (R)-lactaldehyde + NAD+ => 2 H+ + D-lactate + NADH in the cytosol. Lactaldehyde Dehydrogenase (EC 1.2.1.23), encoded by WP_002113745.1. KEGG R01735; MetaNetX MNXR101019.
- 2 Ferricytochrome c + D-lactate => 2 Ferrocytochrome C + 2 H+ + Pyruvate in the cytosol. D-Lactate dehydrogenase irreversible (EC 1.1.2.4, 1.1.2.5), encoded by WP_005079599.1 or F928_RS21445. MetaNetX MNXR68632.
- CO2 + Pyruvate <=> enol-Oxaloacetate + H+ in the cytosol. 2-Hydroxyethylenedicarboxylate carboxy-lyase (pyruvate-forming), encoded by WP_005073522.1.
- 2-Oxobutanoate + H+ + Pyruvate => (S)-2-Aceto-2-hydroxybutanoate + CO2 in the cytosol. 2-aceto-2-hydroxybutanoate synthase (EC 2.2.1.6), encoded by WP_005079103.1. MetaNetX MNXR76182.
- D-lactate + NAD+ <=> H+ + NADH + Pyruvate in the cytosol. D-Lactate Dehydrogenase (EC 1.1.1.28), encoded by (WP_005079599.1 or F928_RS21445) or (WP_005079599.1 or F928_RS21445). Rhea 16372; KEGG R00704; MetaNetX MNXR101037.
- H2O + methylglyoxal + NAD+ <=> 2 H+ + NADH + Pyruvate in the cytosol. pyruvaldehyde NAD oxidoreductase, encoded by WP_002113745.1. MetaNetX MNXR10051.
- H+ + Pyruvate => Acetaldehyde + CO2 in the cytosol. pyruvate decarboxylase (EC 4.1.1.1), encoded by F928_RS06725 or F928_RS06725. MetaNetX MNXR4550.
- Acetaldehyde + CoA + NAD+ <=> Acetyl-CoA + H+ + NADH in the cytosol. acetaldehyde dehydrogenase (acetylating) (EC 1.2.1.10), no gene assigned. MetaNetX MNXR353.
- Acetyl-CoA + Carboxybiotin-carboxyl-carrier protein => Holocarboxylase (biotin covalent bound to Lys residue of apoC) + Malonyl-CoA in the cytosol. Acetyl-CoA:carbon-dioxide ligase (ADP-forming) (EC 6.4.1.2), encoded by F928_RS04700 and F928_RS18775. MetaNetX MNXR48676.
- D-lactate + Ubiquinone-8 => Pyruvate + Ubiquinol-8 in the cytosol. D-lactate dehydrogenase (EC 1.1.2.4), encoded by WP_005079599.1 or F928_RS21445. MetaNetX MNXR69308.
- 2 Ferricytochrome c + L-lactate => 2 Ferrocytochrome C + 2 H+ + Pyruvate in the cytosol. L-Lactate dehydrogenase, irreversible, encoded by F928_RS21450.
- L-lactate + Ubiquinone-8 => Pyruvate + Ubiquinol-8 in the cytosol. L-Lactate dehydrogenase (ubiquinone) (EC 1.1.2.3), encoded by F928_RS21450. MetaNetX MNXR55668.
- L-lactate + Menaquinone 8 => Menaquinol 8 + Pyruvate in the cytosol. L-Lactate dehydrogenase (menaquinone) (EC 1.1.2.3), encoded by F928_RS21450. MetaNetX MNXR69304.
- L-malate + NADP+ => CO2 + NADPH + Pyruvate in the cytosol. Malic Enzyme (NADP) (EC 1.1.1.40), encoded by F928_RS07165. Rhea 18256; KEGG R00216; MetaNetX MNXR101443.
- CO2 + H2O + Phosphoenolpyruvate => H+ + Oxaloacetate + phosphate in the cytosol. phosphoenolpyruvate carboxylase (EC 4.1.1.31), encoded by WP_002119237.1 or F928_RS18630.
- H2O + (R)-S-lactoylglutathionate(1-) => Reduced glutathione + H+ + D-lactate in the cytosol. Hydroxyacylglutathione Hydrolase (EC 3.1.2.6), encoded by WP_005073568.1 or F928_RS07905. Rhea 25248; KEGG R01736; MetaNetX MNXR100353.
- Reduced glutathione + methylglyoxal => (R)-S-lactoylglutathionate(1-) in the cytosol. Lactoylglutathione Lyase (EC 4.4.1.5), encoded by F928_RS06840 or WP_005067992.1. Rhea 19072; KEGG R02530; MetaNetX MNXR100355.

Genes: WP_005073522.1, F928_RS16105, F928_RS11985, F928_RS08350, F928_RS06715, F928_RS16305, F928_RS15010, WP_002119354.1, F928_RS04700, F928_RS18775, WP_005079103.1, WP_005079149.1, F928_RS19410, F928_RS10605, WP_002115935.1, WP_005074256.1, F928_RS05590, F928_RS05600, F928_RS05595, F928_RS05520, F928_RS08670, F928_RS18560, F928_RS08365, WP_002119108.1, WP_005079599.1, F928_RS21445, WP_005073568.1, F928_RS07905, WP_002113745.1, F928_RS06840, WP_005067992.1, F928_RS21450, F928_RS07165, WP_002119237.1, F928_RS18630, F928_RS19415, WP_002114833.1, F928_RS06725